Vitamin B6 metabolism in an organism or community that the file does not name
Subsystem of lista-GEM (LabFisUFV/lista-GEM), a genome-scale metabolic model of an organism or community that the file does not name. It holds 8 reactions and 4 genes.
The model file names no subsystems; reactions are grouped by the subsystem or pathway that their identifiers have in BiGG, VMH, KEGG or MetaCyc, so a group may be only a fragment of its pathway.

- 4-(phosphonooxy)-L-threonine + H2O -> 4-hydroxy-L-threonine + phosphate in the cytoplasm. 4-hydroxy-L-threonine synthase (EC 4.2.3.1), encoded by ODQ70948.1. Included by getModelFromHomology
- 3-phospho-hydroxypyruvate + L-glutamate -> 2-oxoglutarate + 3-phospho-serine in the cytoplasm. phosphoserine transaminase (EC 2.6.1.52), encoded by ODQ72647.1. Included by getModelFromHomology
- H2O + oxygen + pyridoxamine 5'-phosphate -> ammonium + hydrogen peroxide + pyridoxal 5'-phosphate in the cytoplasm. pyridoxamine 5'-phosphate oxidase (EC 1.4.3.5), encoded by ODQ75425.1. Included by getModelFromHomology
- oxygen + pyridoxine 5'-phosphate <-> hydrogen peroxide + pyridoxal 5'-phosphate in the cytoplasm. pyridoxine 5'-phosphate oxidase (EC 1.4.3.5), encoded by ODQ75425.1. Included by getModelFromHomology
- oxygen + pyridoxine -> hydrogen peroxide + pyridoxal in the cytoplasm. pyridoxine oxidase (EC 1.4.3.5), encoded by ODQ75425.1. Included by getModelFromHomology
- ammonium + 2 H2O + 0.5 oxygen + pyridoxal -> 2 hydrogen peroxide + pyridoxamine in the cytoplasm. pyridoxal oxidase (EC 1.4.3.5), encoded by ODQ75425.1. Included by getModelFromHomology
- H2O + O-phospho-L-homoserine -> L-threonine + phosphate in the cytoplasm. threonine synthase (EC 4.2.3.1), encoded by ODQ70948.1. Included by getModelFromHomology
- ATP + pyridoxine -> ADP + H+ + pyridoxine 5'-phosphate in the cytoplasm. pyridoxine kinase (EC 2.7.1.35), encoded by ODQ75807.1. Included by getModelFromHomology

Genes: ODQ70948.1, ODQ72647.1, ODQ75425.1, ODQ75807.1